Folate metabolism in Shigella flexneri 2002017
Subsystem of AGORA 1.03 Shigella flexneri 2002017, a genome-scale metabolic model of Shigella flexneri 2002017. It holds 30 reactions and 27 genes.

- chorismate + L-glutamine → 4-amino-4-deoxychorismate + L-glutamate(1-) in the cytosol. 4-amino-4-deoxychorismate synthase (EC 2.6.1.85), encoded by 591020.3.peg.1722 or 591020.3.peg.3965.
- 4-amino-4-deoxychorismate → 4-Aminobenzoate + H+ + pyruvate in the cytosol. 4-aminobenzoate synthase (EC 4.1.3.38), encoded by 591020.3.peg.1722 or 591020.3.peg.3965.
- 2-Amino-4-hydroxy-6-hydroxymethyl-7,8-dihydropteridine + 4-Aminobenzoate → Dihydropteroate + H2O in the cytosol. dihydropteroate synthase, encoded by g.2556.peg.3499.
- ATP + Dihydropteroate + L-glutamate(1-) → ADP + 7,8-Dihydrofolate + H+ + phosphate in the cytosol. dihydrofolate synthase (EC 6.3.2.12, 6.3.2.17), encoded by 591020.3.peg.2859.
- 7,8-Dihydrofolate + NADP+ ⇌ Folate + NADPH in the cytosol. dihydrofolate reductase, encoded by g.2556.peg.1727 or (g.2556.peg.4552 or g.2556.peg.4662).
- 7,8-Dihydrofolate + H+ + NADPH ⇌ NADP+ + 5,6,7,8-Tetrahydrofolate in the cytosol. Dihydrofolate Reductase (EC 1.5.1.3), encoded by 591020.3.peg.1969 or 591020.3.peg.53 or 591020.3.peg.54.
- ATP + 4 L-glutamate(1-) + 5,6,7,8-Tetrahydrofolate → pentaglutamyl folate (THF) + ADP + 3 H2O + H+ + phosphate in the cytosol. Folylpolyglutamate Synthetase, encoded by 591020.3.peg.2859.
- ATP + L-glutamate(1-) + 5,6,7,8-Tetrahydrofolate → ADP + H+ + phosphate + Tetrahydrofolyl-[Glu](2) in the cytosol. TetrahydrofolateL-glutamate gamma-ligase (ADP-forming) (EC 6.3.2.17), encoded by g.2556.peg.2478 and g.2556.peg.2478.
- 5-Formiminotetrahydrofolate + L-glutamate(1-) ⇌ N-Formimidoyl-L-glutamate + H+ + 5,6,7,8-Tetrahydrofolate in the cytosol. Glutamate formiminotransferase (EC 2.1.2.5) @ Glutamate formyltransferase, encoded by g.2556.peg.3651.
- Glycine + NAD+ + 5,6,7,8-Tetrahydrofolate → CO2 + 5,10-Methylenetetrahydrofolate + NADH + Ammonium in the cytosol. Glycine Cleavage System (EC 1.4.4.2, 1.8.1.4, 2.1.2.10), encoded by g.2556.peg.2403.
- 5-Methyltetrahydrofolate + NADP+ ⇌ 2 H+ + 5,10-Methylenetetrahydrofolate + NADPH in the cytosol. methylenetetrahydrofolate reductase NADPH2, encoded by g.2556.peg.4750.
- 5,10-Methylenetetrahydrofolate + NADP+ ⇌ 5,10-Methenyltetrahydrofolate + NADPH in the cytosol. Methylenetetrahydrofolate Dehydrogenase (NADP) (EC 1.5.1.5), encoded by g.2556.peg.4592 and g.2556.peg.4592.
- 5-formyltetrahydrofolate(2-) + H+ ⇌ H2O + 5,10-Methenyltetrahydrofolate in the cytosol. aminomethyltransferase, encoded by g.2556.peg.2403.
- H2O + 5,10-Methenyltetrahydrofolate ⇌ 10-Formyltetrahydrofolate + H+ in the cytosol. Methenyltetrahydrofolate Cyclohydrolase (EC 1.5.1.15, 3.5.4.9), encoded by g.2556.peg.4592 and g.2556.peg.4592.
- 10-Formyltetrahydrofolate + ATP + 4 L-glutamate(1-) → 10-formyltetrahydrofolate-[Glu](5) + ADP + 3 H2O + H+ + phosphate in the cytosol. Folylpolyglutamate Synthetase (10Fthf), encoded by g.2556.peg.2478 and g.2556.peg.2478.
- 10-Formyltetrahydrofolate + H2O → Formate + H+ + 5,6,7,8-Tetrahydrofolate in the cytosol. formyltetrahydrofolate deformylase (EC 3.5.1.10), encoded by g.2556.peg.878.
- 5-Methyltetrahydrofolate + NAD+ ⇌ 2 H+ + 5,10-Methylenetetrahydrofolate + NADH in the cytosol. 5-Methyltetrahydrofolate:NAD+ Oxidoreductase / Ec:1.5.1.20, encoded by g.2556.peg.4750.
- 4-Aminobenzoate + 6-hydroxymethyl-dihydropterin pyrophosphate → Dihydropteroate + Diphosphate in the cytosol. dihydropteroate synthase (EC 2.5.1.15), encoded by 591020.3.peg.3800.
- 2-Amino-4-hydroxy-6-hydroxymethyl-7,8-dihydropteridine diphosphate + 4-Aminobenzoate → Dihydropteroate + Diphosphate in the cytosol. dihydropteroate synthase (EC 2.5.1.15), encoded by g.2556.peg.3499.
- 7,8-dihydroneopterin 3-triphosphate(4-) + 3 H2O → Dihydroneopterin + 2 H+ + 3 phosphate in the cytosol. alkaline phosphatase (Dihydroneopterin) (EC 3.1.3.1), encoded by g.2556.peg.1152.
- Dihydroneopterin → 2-Amino-4-hydroxy-6-hydroxymethyl-7,8-dihydropteridine + glycolaldehyde in the cytosol. dihydroneopterin aldolase, encoded by g.2556.peg.2716.
- 2-Amino-4-hydroxy-6-hydroxymethyl-7,8-dihydropteridine + ATP → 2-Amino-4-hydroxy-6-hydroxymethyl-7,8-dihydropteridine diphosphate + AMP + H+ in the cytosol. 2-amino-4-hydroxy-6-hydroxymethyldihydropteridine diphosphokinase, encoded by g.2556.peg.989.
- Dihydroneopterin → 6-hydroxymethyl dihydropterin + glycolaldehyde in the cytosol. dihydroneopterin aldolase, encoded by 591020.3.peg.3658.
- 6-hydroxymethyl dihydropterin + ATP → 6-hydroxymethyl-dihydropterin pyrophosphate + AMP + H+ in the cytosol. 6-hydroxymethyl-dihydropterin pyrophosphokinase (EC 2.7.6.3), encoded by 591020.3.peg.150.
- 7,8-dihydroneopterin 3-triphosphate(4-) + H2O → Dihydroneopterin monophosphate + H+ + Diphosphate in the cytosol. Dihydroneopterin triphosphate pyrophosphatase (EC 3.6.1.67), encoded by g.2556.peg.1975.
- 5-formyltetrahydrofolate(2-) + ATP → ADP + 5,10-Methenyltetrahydrofolate + phosphate in the cytosol. 5-Formethyltetrahydrofolate Cyclo-Ligase (EC 6.3.3.2), encoded by g.2556.peg.2589.
- GTP + H2O → Formamidopyrimidine nucleoside triphosphate in the cytosol. GTP 7, 8-8, 9-Dihydrolase (EC 3.5.4.16), encoded by (g.2556.peg.1145 or g.2556.peg.1719) or g.2556.peg.3007.
- Formamidopyrimidine nucleoside triphosphate + H2O → 2,5-Diaminopyrimidine nucleoside triphosphate + Formate + H+ in the cytosol. Formamidopyrimidine Nucleoside Triphosphate 7, 8-8, 9-Dihydrolase (EC 3.5.4.16), encoded by (g.2556.peg.1145 or g.2556.peg.1719) or g.2556.peg.3007.
- 2,5-Diaminopyrimidine nucleoside triphosphate → 2,5-Diamino-6-(5-triphosphoryl-3,4-trihydroxy-2-oxopentyl)- amino-4-oxopyrimidine in the cytosol. GTP 7, 8-8, 9-Dihydrolase (EC 3.5.4.16), encoded by (g.2556.peg.1145 or g.2556.peg.1719) or g.2556.peg.3007.
- 7,8-dihydroneopterin 3-triphosphate(4-) + H2O → 2,5-Diamino-6-(5-triphosphoryl-3,4-trihydroxy-2-oxopentyl)- amino-4-oxopyrimidine in the cytosol. 2-Amino-4-Hydroxy-6- (Erythro-1, 2, 3-Trihydroxypropyl) Dihydropteridine Triphosphate 7, 8-8, 9-Dihydrolase (EC 3.5.4.16), encoded by (g.2556.peg.1145 or g.2556.peg.1719) or g.2556.peg.3007.